Nicotinate and nicotinamide metabolism in Levilactobacillus brevis
Subsystem of Lactobacillus brevis strain A (Tjmoutinho/Lactobacillus), a genome-scale metabolic model of Levilactobacillus brevis. It holds 12 reactions and 9 genes.
The model file names no subsystems; reactions are grouped by the subsystem or pathway that their identifiers have in BiGG, VMH, KEGG or MetaCyc, so a group may be only a fragment of its pathway.

1. ATP:NAD+ 2'-phosphotransferase (rxn00077_c), EC 2.7.1.23
   ATP + NAD <=> NADP + ADP + H+  (cytosol)
   Genes: 1580_._130_._peg_._1234

2. Nicotinate D-ribonucleotide phosphohydrolase (rxn02400_c), EC 3.1.3.5
   H2O + Nicotinate ribonucleotide => Phosphate + Nicotinate D-ribonucleoside  (cytosol)
   Genes: 1580_._130_._peg_._248

3. Nicotinate D-ribonucleoside:orthophosphate ribosyltransferase (rxn01647_c), EC 2.4.2.1
   Phosphate + Nicotinate D-ribonucleoside <=> H+ + Niacin + Ribose 1-phosphate  (cytosol)
   Genes: 1580_._130_._peg_._2481

4. Nicotinate D-ribonucleotide:diphosphate phosphoribosyltransferase (rxn01265_c), EC 2.4.2.11
   PPi + Nicotinate ribonucleotide <=> PRPP + Niacin  (cytosol)
   Genes: 1580_._130_._peg_._1055

5. Nicotinate-nucleotide:pyrophosphate phosphoribosyltransferase (carboxylating) (rxn02402_c), EC 2.4.2.19
   H+ + PRPP + Quinolinate => CO2 + PPi + Nicotinate ribonucleotide  (cytosol)
   Genes: 1580_._130_._peg_._2518

6. ATP:nicotinamide-nucleotide adenylyltransferase (rxn02155_c), EC 2.7.7.1, 2.7.7.18
   ATP + Nicotinate ribonucleotide <=> PPi + Deamido-NAD  (cytosol)
   Genes: 1580_._130_._peg_._437 or 1580_._130_._peg_._437

7. deamido-NAD+:ammonia ligase (AMP-forming) (rxn00138_c), EC 6.3.1.5, 6.3.5.1
   ATP + NH3 + Deamido-NAD => NAD + PPi + AMP + 2 H+  (cytosol)
   Genes: 1580_._130_._peg_._1056

8. N-Ribosylnicotinamide:orthophosphate ribosyltransferase (rxn01646_c), EC 2.4.2.1
   Phosphate + N-Ribosylnicotinamide <=> H+ + Nicotinamide + Ribose 1-phosphate  (cytosol)
   Genes: 1580_._130_._peg_._2481

9. Nicotinamide amidohydrolase (rxn00938_c), EC 3.5.1.19, 3.5.1.4
   H2O + Nicotinamide => NH3 + Niacin  (cytosol)
   Genes: 1580_._130_._peg_._760

10. Nicotinamide ribonucleotide phosphohydrolase (rxn01670_c), EC 3.1.3.5
   H2O + Nicotinamide ribonucleotide => Phosphate + N-Ribosylnicotinamide  (cytosol)
   Genes: 1580_._130_._peg_._248

11. ATP:N-ribosylnicotinamide 5'-phosphotransferase (rxn01671_c), EC 2.7.1.22
   ATP + N-Ribosylnicotinamide <=> ADP + H+ + Nicotinamide ribonucleotide  (cytosol)
   Genes: 1580_._130_._peg_._1984

12. ATP:nicotinamide-nucleotide adenylyltransferase (rxn00105_c), EC 2.7.7.1, 2.7.7.18
   ATP + Nicotinamide ribonucleotide <=> NAD + PPi  (cytosol)
   Genes: 1580_._130_._peg_._437

Genes: 1580_._130_._peg_._248, 1580_._130_._peg_._2518, 1580_._130_._peg_._760, 1580_._130_._peg_._437, 1580_._130_._peg_._2481, 1580_._130_._peg_._1055, 1580_._130_._peg_._1984, 1580_._130_._peg_._1234, 1580_._130_._peg_._1056